One subsystem of Model Exported from COBRA Toolbox (emilpaulitz/PCM), a genome-scale metabolic model of an organism or community that the file does not name: 3 reactions and 4 genes.

1. D-Ribulose-5-phosphate 3-epimerase, EC 5.1.3.1
   Ribulose 5-phosphate ⇌ Xylulose 5-phosphate  (chloroplast)
   Genes: ATTanz_1_5G60940

2. D-Fructose 6-phosphate:D-glyceraldehyde-3-phosphate glycolaldehyde transferase, EC 2.2.1.1
   D-Fructose 6-phosphate + Glyceraldehyde 3-phosphate ⇌ 2 H+, proton + Xylulose 5-phosphate + Erythrose 4-phosphate  (chloroplast)
   Genes: ATTanz_1_2G44510 or ATTanz_1_3G56040

3. sedoheptulose-7-phosphate:D-glyceraldehyde-3-phosphate glyceronetransferase, EC 2.2.1.2
   2 H+, proton + Glyceraldehyde 3-phosphate + Sedoheptulose 7-phosphate ⇌ D-Fructose 6-phosphate + Erythrose 4-phosphate  (chloroplast)
   Genes: ATTanz_1_5G21170

Genes: ATTanz_1_2G44510, ATTanz_1_3G56040, ATTanz_1_5G60940, ATTanz_1_5G21170

Subsystem: MetaCyc:pentose phosphate pathway (non-oxidative branch) I